One subsystem of A_shahii (behzadk/ParaGEM), a genome-scale metabolic model of an organism or community that the file does not name: 11 reactions and 10 genes.
The model file names no subsystems; reactions are grouped by the subsystem or pathway that their identifiers have in BiGG, VMH, KEGG or MetaCyc, so a group may be only a fragment of its pathway.

1. 3-deoxy -D-manno-octulosonic -acid 8-phosphate synthase, EC 2.5.1.55
   D-Arabinose 5-phosphate + H2O + Phosphoenolpyruvate -> 3-Deoxy-D-manno-octulosonate 8-phosphate + Phosphate  (cytosol)
   Genes: CBK65075_1

2. 3-deoxy-manno-octulosonate-8-phosphatase, EC 3.1.3.45
   H2O + 3-Deoxy-D-manno-octulosonate 8-phosphate -> 3-Deoxy-D-manno-2-octulosonate + Phosphate  (cytosol)
   Genes: CBK63950_1

3. 3-deoxy-manno-octulosonate cytidylyltransferase, EC 2.7.7.38
   CTP + 3-Deoxy-D-manno-2-octulosonate -> CMP-3-deoxy-D-manno-octulosonate + Diphosphate  (cytosol)
   Genes: CBK65076_1

4. 3-deoxy-D-manno-octulosonic acid transferase, EC 2.4.99.12
   CMP-3-deoxy-D-manno-octulosonate + 2,3,2'3'-Tetrakis(beta-hydroxymyristoyl)-D-glucosaminyl-1,6-beta-D-glucosamine 1,4'-bisphosphate -> CMP + H+ + KDO-lipid IV(A)  (cytosol)
   Genes: CBK63773_1

5. 3-deoxy-D-manno-octulosonic acid transferase, EC 2.4.99.13
   CMP-3-deoxy-D-manno-octulosonate + KDO-lipid IV(A) -> CMP + H+ + KDO(2)-lipid IV(A)  (cytosol)
   Genes: CBK63773_1

6. UDP-N-acetylglucosamine acyltransferase, EC 2.3.1.129
   (R)-3-Hydroxytetradecanoyl-[acyl-carrier protein] + UDP-N-acetyl-D-glucosamine <-> Acyl carrier protein + UDP-3-O-(3-hydroxytetradecanoyl)-N-acetylglucosamine  (cytosol)
   Genes: CBK62801_1 or (CBK62801_1 and CBK63777_1)

7. UDP-3-O-acetylglucosamine deacetylase, EC 3.5.1.108
   H2O + UDP-3-O-(3-hydroxytetradecanoyl)-N-acetylglucosamine -> Acetate + UDP-3-O-(3-hydroxytetradecanoyl)-D-glucosamine  (cytosol)
   Genes: CBK62802_1

8. UDP-3-O-(3-hydroxymyristoyl)glucosamine acyltransferase, EC 2.3.1.191
   (R)-3-Hydroxytetradecanoyl-[acyl-carrier protein] + UDP-3-O-(3-hydroxytetradecanoyl)-D-glucosamine -> Acyl carrier protein + H+ + UDP-2,3-bis(3-hydroxytetradecanoyl)glucosamine  (cytosol)
   Genes: CBK64721_1

9. Lipid A disaccaride synthase, EC 2.4.1.182
   2,3-Bis(3-hydroxytetradecanoyl)-beta-D-glucosaminyl 1-phosphate + UDP-2,3-bis(3-hydroxytetradecanoyl)glucosamine -> H+ + Lipid A Disaccharide + UDP  (cytosol)

10. Tetraacyldisaccharide 4'kinase, EC 2.7.1.130
   ATP + Lipid A Disaccharide -> ADP + H+ + 2,3,2'3'-Tetrakis(beta-hydroxymyristoyl)-D-glucosaminyl-1,6-beta-D-glucosamine 1,4'-bisphosphate  (cytosol)
   Genes: CBK64419_1

11. UDP-sugar hydrolase, EC 3.6.1.54
   H2O + UDP-2,3-bis(3-hydroxytetradecanoyl)glucosamine -> 2 H+ + 2,3-Bis(3-hydroxytetradecanoyl)-beta-D-glucosaminyl 1-phosphate + UMP  (cytosol)
   Genes: CBK64848_1

Genes: CBK65076_1, CBK63950_1, CBK65075_1, CBK63773_1, CBK64419_1, CBK64721_1, CBK62801_1, CBK63777_1, CBK62802_1, CBK64848_1

Subsystem: Lipopolysaccharide Biosynthesis / Recycling